A KEGG organism pathway
Organism: Pedobacter sp. WC2423 (Prokaryotes > Bacteria > Bacteroidota > Pedobacter)
Genes are placed on KEGG's reference pathway by orthology. The organism may not use every step.
Only part of this genome's gene assignments is listed here.

Reaction sequence 1
1) beta-D-Glucose 6-phosphate <=> D-Glucono-1,5-lactone 6-phosphate. beta-D-Glucose 6-phosphate + NADP+ <=> D-Glucono-1,5-lactone 6-phosphate + NADPH + H+ (R02736, EC 1.1.1.363, 1.1.1.49). Catalysed by glucose-6-phosphate 1-dehydrogenase: zwf (AB3G38_24740). Alternatively: beta-D-Glucose 6-phosphate + NAD+ <=> D-Glucono-1,5-lactone 6-phosphate + NADH + H+ (R10907, EC 1.1.1.363). Catalysed by glucose-6-phosphate 1-dehydrogenase: zwf.
2) D-Glucono-1,5-lactone 6-phosphate <=> 6-Phospho-D-gluconate. D-Glucono-1,5-lactone 6-phosphate + H2O <=> 6-Phospho-D-gluconate (R02035, EC 3.1.1.31). Catalysed by 6-phosphogluconolactonase: pgl (AB3G38_24735); 6-phosphogluconolactonase: AB3G38_19190.
3) 6-Phospho-D-gluconate <=> D-Ribulose 5-phosphate. 6-Phospho-D-gluconate + NADP+ <=> D-Ribulose 5-phosphate + CO2 + NADPH + H+ (R01528, EC 1.1.1.44). Catalysed by 6-phosphogluconate dehydrogenase: gndA (AB3G38_24745). Alternatively: 6-Phospho-D-gluconate + NAD+ <=> D-Ribulose 5-phosphate + CO2 + NADH + H+ (R10221, EC 1.1.1.343). Catalysed by 6-phosphogluconate dehydrogenase: gndA.
4) D-Ribulose 5-phosphate <=> D-Xylulose 5-phosphate (R01529, EC 5.1.3.1). Catalysed by ribulose-phosphate 3-epimerase: rpe (AB3G38_03605).
5) From the product of step 3: D-Ribulose 5-phosphate <=> D-Ribose 5-phosphate. D-Ribose 5-phosphate <=> D-Ribulose 5-phosphate (R01056, EC 5.3.1.6). Catalysed by ribose 5-phosphate isomerase A: rpiA (AB3G38_00230); ribose 5-phosphate isomerase B: rpiB (AB3G38_14805).
6) D-Ribose 5-phosphate + D-Xylulose 5-phosphate <=> Sedoheptulose 7-phosphate + D-Glyceraldehyde 3-phosphate. Sedoheptulose 7-phosphate + D-Glyceraldehyde 3-phosphate <=> D-Ribose 5-phosphate + D-Xylulose 5-phosphate (R01641, EC 2.2.1.1). Catalysed by transketolase: tkt (AB3G38_18770).
7) Sedoheptulose 7-phosphate + D-Glyceraldehyde 3-phosphate <=> D-Erythrose 4-phosphate + D-Fructose 6-phosphate (R08575, EC 2.2.1.2). Catalysed by transaldolase: fsa (AB3G38_04965), tal (AB3G38_20055).
8) D-Erythrose 4-phosphate + D-Xylulose 5-phosphate <=> D-Fructose 6-phosphate + D-Glyceraldehyde 3-phosphate. D-Fructose 6-phosphate + D-Glyceraldehyde 3-phosphate <=> D-Erythrose 4-phosphate + D-Xylulose 5-phosphate (R01067, EC 2.2.1.1). Catalysed by transketolase: tkt.
9) D-Fructose 6-phosphate <=> alpha-D-Glucose 6-phosphate. alpha-D-Glucose 6-phosphate <=> D-Fructose 6-phosphate (R13199, EC 5.3.1.9). Catalysed by glucose-6-phosphate isomerase: pgi (AB3G38_18285).
10) alpha-D-Glucose 6-phosphate <=> beta-D-Glucose 6-phosphate (R02739, EC 5.3.1.9). Catalysed by glucose-6-phosphate isomerase: pgi.

Reaction sequence 2
1) D-Ribulose 5-phosphate + Formaldehyde <=> D-arabino-Hex-3-ulose 6-phosphate (R05338, EC 4.1.2.43). Catalysed by 3-hexulose-6-phosphate synthase: hxlA (AB3G38_13345).
2) D-arabino-Hex-3-ulose 6-phosphate <=> D-Fructose 6-phosphate (R05339, EC 5.3.1.27). Catalysed by 6-phospho-3-hexuloisomerase: hxlB (AB3G38_13340).
3) D-Fructose 6-phosphate <=> D-Fructose 1,6-bisphosphate. ATP + D-Fructose 6-phosphate <=> ADP + D-Fructose 1,6-bisphosphate (R00756, EC 2.7.1.11). Catalysed by 6-phosphofructokinase 1: pfkA (AB3G38_12280), pfkA (AB3G38_16960).
4) D-Fructose 1,6-bisphosphate <=> D-Glyceraldehyde 3-phosphate. D-Fructose 1,6-bisphosphate <=> Glycerone phosphate + D-Glyceraldehyde 3-phosphate (R01068, EC 4.1.2.13). Catalysed by fructose-bisphosphate aldolase, class II: fbaA (AB3G38_22330).

Reaction sequence 3
1) Phosphoenolpyruvate + CO2 <=> Oxaloacetate. Orthophosphate + Oxaloacetate <=> H2O + Phosphoenolpyruvate + CO2 (R00345, EC 4.1.1.31). Catalysed by phosphoenolpyruvate carboxylase: AB3G38_16650.
2) Oxaloacetate <=> (S)-Malate. (S)-Malate + NAD+ <=> Oxaloacetate + NADH + H+ (R00342, EC 1.1.1.37). Catalysed by malate dehydrogenase: mdh (AB3G38_20650).

Reaction sequence 4 (genes listed for only part of it)
1) CO2 + D-Ribulose 1,5-bisphosphate <=> 3-Phospho-D-glycerate. Reaction R00024.
2) 3-Phospho-D-glycerate <=> 3-Phospho-D-glyceroyl phosphate. Reaction R01512.
3) 3-Phospho-D-glyceroyl phosphate <=> D-Glyceraldehyde 3-phosphate. D-Glyceraldehyde 3-phosphate + Orthophosphate + NAD+ <=> 3-Phospho-D-glyceroyl phosphate + NADH + H+ (R01061, EC 1.2.1.12). Catalysed by glyceraldehyde 3-phosphate dehydrogenase (phosphorylating): gap (AB3G38_12290).
4) D-Glyceraldehyde 3-phosphate <=> Glycerone phosphate (R01015, EC 5.3.1.1). Catalysed by triosephosphate isomerase (TIM): tpiA (AB3G38_24450).
5) D-Glyceraldehyde 3-phosphate + Glycerone phosphate <=> D-Fructose 1,6-bisphosphate. Reaction R01068 (fbaA), as in step 4 of reaction sequence 2.
6) D-Fructose 1,6-bisphosphate <=> D-Fructose 6-phosphate. D-Fructose 1,6-bisphosphate + H2O <=> D-Fructose 6-phosphate + Orthophosphate (R00762, EC 3.1.3.11). Catalysed by fructose-1,6-bisphosphatase I: fbp (AB3G38_10665).
7) D-Fructose 6-phosphate + D-Glyceraldehyde 3-phosphate <=> D-Erythrose 4-phosphate + D-Xylulose 5-phosphate. Reaction R01067 (tkt), as in step 8 of reaction sequence 1.
8) D-Erythrose 4-phosphate + Glycerone phosphate <=> Sedoheptulose 1,7-bisphosphate. Sedoheptulose 1,7-bisphosphate <=> Glycerone phosphate + D-Erythrose 4-phosphate (R01829, EC 4.1.2.13). Catalysed by fructose-bisphosphate aldolase, class II: fbaA.
9) From the product of step 7: D-Erythrose 4-phosphate + D-Fructose 6-phosphate <=> Sedoheptulose 7-phosphate + D-Glyceraldehyde 3-phosphate. Reaction R08575 (fsa, tal), as in step 7 of reaction sequence 1.
10) From the product of step 8: Sedoheptulose 1,7-bisphosphate <=> Sedoheptulose 7-phosphate. Reaction R01845.
11) Sedoheptulose 7-phosphate + D-Glyceraldehyde 3-phosphate <=> D-Ribose 5-phosphate + D-Xylulose 5-phosphate. Reaction R01641 (tkt), as in step 6 of reaction sequence 1.
12) D-Ribose 5-phosphate <=> D-Ribulose 5-phosphate. Reaction R01056 (rpiA, rpiB), as in step 5 of reaction sequence 1.
13) From the product of step 11: D-Xylulose 5-phosphate <=> D-Ribulose 5-phosphate. Reaction R01529 (rpe), as in step 4 of reaction sequence 1.
14) D-Ribulose 5-phosphate <=> D-Ribulose 1,5-bisphosphate. Reaction R01523.

Further reactions
Acetyl-CoA <=> Malonyl-CoA. ATP + Acetyl-CoA + HCO3- <=> ADP + Orthophosphate + Malonyl-CoA (R00742, EC 6.4.1.2). Catalysed by acetyl-CoA carboxylase, biotin carboxylase subunit: accC (AB3G38_12260), accC (AB3G38_14795); acetyl-CoA carboxylase biotin carboxyl carrier protein: accB (AB3G38_14790).
(S)-Methylmalonyl-CoA <=> (R)-Methylmalonyl-CoA. (R)-Methylmalonyl-CoA <=> (S)-Methylmalonyl-CoA (R02765, EC 5.1.99.1). Catalysed by methylmalonyl-CoA/ethylmalonyl-CoA epimerase: mce (AB3G38_24430).
(R)-Methylmalonyl-CoA <=> Succinyl-CoA (R00833, EC 5.4.99.2). Catalysed by methylmalonyl-CoA mutase, C-terminal domain: AB3G38_16535.
Succinate <=> Fumarate. Quinone + Succinate <=> Hydroquinone + Fumarate (R02164, EC 1.3.5.1). Catalysed by succinate dehydrogenase iron-sulfur subunit: AB3G38_13015.
Fumarate <=> (S)-Malate. (S)-Malate <=> Fumarate + H2O (R01082, EC 4.2.1.2). Catalysed by fumarate hydratase, class II: fumC (AB3G38_17730).
4-Hydroxy-2-oxopentanoate <=> Pyruvate + Acetaldehyde. Acetaldehyde + Pyruvate <=> 4-Hydroxy-2-oxopentanoate (R00750, EC 4.1.3.39). Catalysed by 4-hydroxy 2-oxovalerate aldolase: AB3G38_01405.
Succinate <=> Succinyl-CoA. ATP + Succinate + CoA <=> ADP + Orthophosphate + Succinyl-CoA (R00405, EC 6.2.1.5). Catalysed by succinyl-CoA synthetase alpha subunit: sucD (AB3G38_19840); succinyl-CoA synthetase beta subunit: sucC (AB3G38_10870).
(2S)-Ethylmalonyl-CoA <=> (2R)-Ethylmalonyl-CoA (R09979, EC 5.1.99.1). Catalysed by methylmalonyl-CoA/ethylmalonyl-CoA epimerase: mce.
Oxaloacetate + Acetyl-CoA <=> Citrate. Citrate + CoA <=> Acetyl-CoA + H2O + Oxaloacetate (R00351, EC 2.3.3.1). Catalysed by citrate synthase: AB3G38_05725.
2-Oxoglutarate <=> L-Glutamate. L-Glutamate + NADP+ + H2O <=> 2-Oxoglutarate + Ammonia + NADPH + H+ (R00248, EC 1.4.1.13). Catalysed by glutamate synthase (NADPH) large chain: gltB (AB3G38_04975).
Glycine <=> L-Serine. 5,10-Methylenetetrahydrofolate + Glycine + H2O <=> Tetrahydrofolate + L-Serine (R00945, EC 2.1.2.1). Catalysed by glycine hydroxymethyltransferase: glyA (AB3G38_14965).
2-Phospho-D-glycerate <=> Phosphoenolpyruvate. 2-Phospho-D-glycerate <=> Phosphoenolpyruvate + H2O (R00658, EC 4.2.1.11). Catalysed by enolase 1/2/3: eno (AB3G38_19910).
p-Tolualdehyde <=> Toluate. p-Tolualdehyde + NADP+ + H2O <=> Toluate + NADPH + H+ (R05289, EC 1.2.1.28). Catalysed by benzaldehyde dehydrogenase (NAD): AB3G38_11800.
2-Methylbenzaldehyde <=> o-Toluate. 2-Methylbenzaldehyde + NADP+ + H2O <=> o-Toluate + NADPH + H+ (R05663, EC 1.2.1.28). Catalysed by benzaldehyde dehydrogenase (NAD): AB3G38_11800.
3-Methylbenzaldehyde <=> m-Methylbenzoate. 3-Methylbenzaldehyde + NADP+ + H2O <=> m-Methylbenzoate + NADPH + H+ (R05664, EC 1.2.1.28). Catalysed by benzaldehyde dehydrogenase (NAD): AB3G38_11800.
Acetate <=> Acetyl-CoA. ATP + Acetate + CoA <=> AMP + Diphosphate + Acetyl-CoA (R00235, EC 6.2.1.1). Catalysed by acetyl-CoA synthetase: acs (AB3G38_13400).
5,10-Methylenetetrahydrofolate <=> 5-Methyltetrahydrofolate. 5-Methyltetrahydrofolate + NAD+ <=> 5,10-Methylenetetrahydrofolate + NADH + H+ (R07168, EC 1.5.1.54). Catalysed by methylenetetrahydrofolate reductase (NADH): metF (AB3G38_14690).
(2R)-O-Phospho-3-sulfolactate <=> (2R)-3-Sulfolactate. (2R)-O-Phospho-3-sulfolactate + H2O <=> (2R)-3-Sulfolactate + Orthophosphate (R05789, EC 3.1.3.71). Catalysed by 2-phosphosulfolactate phosphatase: AB3G38_18640.
(2R)-3-Sulfolactate <=> 3-Sulfopyruvate. (2R)-3-Sulfolactate + NAD+ <=> 3-Sulfopyruvate + NADH + H+ (R07136, EC 1.1.1.37). Catalysed by malate dehydrogenase: mdh.
L-Aspartate <=> 4-Phospho-L-aspartate. ATP + L-Aspartate <=> ADP + 4-Phospho-L-aspartate (R00480, EC 2.7.2.4). Catalysed by bifunctional aspartokinase / homoserine dehydrogenase 1: thrA (AB3G38_14710).
L-Aspartate 4-semialdehyde <=> L-2,4-Diaminobutanoate. L-Glutamate + L-Aspartate 4-semialdehyde <=> 2-Oxoglutarate + L-2,4-Diaminobutanoate (R06977, EC 2.6.1.76). Catalysed by diaminobutyrate-2-oxoglutarate transaminase: ectB (AB3G38_01185).
D-Galacturonate <=> D-Tagaturonate (R01983, EC 5.3.1.12). Catalysed by glucuronate isomerase: uxaC (AB3G38_04305), uxaC (AB3G38_07880).
Oxaloacetate <=> Phosphoenolpyruvate. ATP + Oxaloacetate <=> ADP + Phosphoenolpyruvate + CO2 (R00341, EC 4.1.1.49). Catalysed by phosphoenolpyruvate carboxykinase (ATP): pckA (AB3G38_15680).
Sulfate <=> Adenylyl sulfate. ATP + Sulfate <=> Diphosphate + Adenylyl sulfate (R00529, EC 2.7.7.4). Catalysed by sulfate adenylyltransferase subunit 2: cysD (AB3G38_24940).
Benzaldehyde <=> Benzoate. Benzaldehyde + NAD+ + H2O <=> Benzoate + NADH + H+ (R01419, EC 1.2.1.28). Catalysed by benzaldehyde dehydrogenase (NAD): AB3G38_11800.
Acetaldehyde <=> Acetate. Acetaldehyde + NAD+ + H2O <=> Acetate + NADH + H+ (R00710, EC 1.2.1.3). Catalysed by aldehyde dehydrogenase (NAD+): AB3G38_03965.
Acetaldehyde <=> Acetate. Acetaldehyde + NADP+ + H2O <=> Acetate + NADPH + H+ (R00711, EC 1.2.1.-). Catalysed by aldehyde dehydrogenase: AB3G38_20205.
Pyruvate <=> Phosphoenolpyruvate. ATP + Pyruvate <=> ADP + Phosphoenolpyruvate (R00200, EC 2.7.1.40). Catalysed by pyruvate kinase: pyk (AB3G38_16260).
Pyruvate <=> Acetyl-CoA. Pyruvate + CoA + NAD+ <=> Acetyl-CoA + CO2 + NADH + H+ (R00209, EC 1.2.1.104). Catalysed by pyruvate dehydrogenase E1 component subunit alpha: pdhA (AB3G38_17810); dihydrolipoyl dehydrogenase: lpdA (AB3G38_10765), lpdA (AB3G38_14295); pyruvate dehydrogenase E2 component (dihydrolipoyllysine-residue acetyltransferase): AB3G38_17815.
L-Glutamate <=> L-Glutamine. 2 L-Glutamate + NADP+ <=> L-Glutamine + 2-Oxoglutarate + NADPH + H+ (R00114, EC 1.4.1.13). Catalysed by glutamate synthase (NADPH) large chain: gltB.
2-Oxoglutarate <=> Succinyl-CoA. 2-Oxoglutarate + CoA + NAD+ <=> Succinyl-CoA + CO2 + NADH + H+ (R08549, EC 1.2.1.105). Catalysed by dihydrolipoyl dehydrogenase: lpdA.
L-Glutamate <=> L-Glutamyl-tRNA(Glu). tRNA(Glu) + L-Glutamate + ATP <=> L-Glutamyl-tRNA(Glu) + Diphosphate + AMP (R05578, EC 6.1.1.17). Catalysed by glutamyl-tRNA synthetase: gltX (AB3G38_16590).
L-Glutamyl-tRNA(Glu) <=> (S)-4-Amino-5-oxopentanoate. L-Glutamyl-tRNA(Glu) + NADPH + H+ <=> (S)-4-Amino-5-oxopentanoate + tRNA(Glu) + NADP+ (R04109, EC 1.2.1.70). Catalysed by glutamyl-tRNA reductase: hemA (AB3G38_12880).
(S)-4-Amino-5-oxopentanoate <=> 5-Aminolevulinate. 5-Aminolevulinate <=> (S)-4-Amino-5-oxopentanoate (R02272, EC 5.4.3.8). Catalysed by glutamate-1-semialdehyde 2,1-aminomutase: hemL (AB3G38_12865).
5-Aminolevulinate <=> Porphobilinogen. 2 5-Aminolevulinate <=> Porphobilinogen + 2 H2O (R00036, EC 4.2.1.24). Catalysed by porphobilinogen synthase: hemB (AB3G38_12870).
Porphobilinogen <=> Hydroxymethylbilane. 4 Porphobilinogen + H2O <=> Hydroxymethylbilane + 4 Ammonia (R00084, EC 2.5.1.61). Catalysed by hydroxymethylbilane synthase: hemC (AB3G38_12875).
Uroporphyrinogen III <=> Precorrin 2. 2 S-Adenosyl-L-methionine + Uroporphyrinogen III <=> 2 S-Adenosyl-L-homocysteine + Precorrin 2 (R03194, EC 2.1.1.107). Catalysed by uroporphyrin-III C-methyltransferase: cobA (AB3G38_14500), cobA (AB3G38_24925).
3-Phospho-D-glycerate <=> 3-Phosphonooxypyruvate. 3-Phospho-D-glycerate + NAD+ <=> 3-Phosphonooxypyruvate + NADH + H+ (R01513, EC 1.1.1.95). Catalysed by D-3-phosphoglycerate dehydrogenase / 2-oxoglutarate reductase: AB3G38_18195.
L-Serine <=> O-Acetyl-L-serine. L-Serine + Acetyl-CoA <=> O-Acetyl-L-serine + CoA (R00586, EC 2.3.1.30). Catalysed by serine O-acetyltransferase: epsC (AB3G38_00060).
L-Serine <=> 5,10-Methylenetetrahydromethanopterin. L-Serine + 5,6,7,8-Tetrahydromethanopterin <=> 5,10-Methylenetetrahydromethanopterin + Glycine + H2O (R09099, EC 2.1.2.1). Catalysed by glycine hydroxymethyltransferase: glyA.
2-Phospho-D-glycerate <=> 3-Phospho-D-glycerate (R01518, EC 5.4.2.12). Catalysed by 2,3-bisphosphoglycerate-independent phosphoglycerate mutase: gpmI (AB3G38_21235).
alpha-D-Glucose 6-phosphate <=> beta-D-Fructose 6-phosphate (R02740, EC 5.3.1.9). Catalysed by glucose-6-phosphate isomerase: pgi.
3-Hydroxybenzaldehyde <=> 3-Hydroxybenzoate. 3-Hydroxybenzaldehyde + NAD+ + H2O <=> 3-Hydroxybenzoate + NADH + H+ (R07667, EC 1.2.1.28). Catalysed by benzaldehyde dehydrogenase (NAD): AB3G38_11800.
4-Hydroxybenzaldehyde <=> 4-Hydroxybenzoate. 4-Hydroxybenzaldehyde + NAD+ + H2O <=> 4-Hydroxybenzoate + NADH + H+ (R01293, EC 1.2.1.28). Catalysed by benzaldehyde dehydrogenase (NAD): AB3G38_11800.
L-Aspartate 4-semialdehyde <=> (2S,4S)-4-Hydroxy-2,3,4,5-tetrahydrodipicolinate. L-Aspartate 4-semialdehyde + Pyruvate <=> (2S,4S)-4-Hydroxy-2,3,4,5-tetrahydrodipicolinate + H2O (R10147, EC 4.3.3.7). Catalysed by 4-hydroxy-tetrahydrodipicolinate synthase: dapA (AB3G38_12350).
Ammonia <=> L-Glutamine. ATP + L-Glutamate + Ammonia <=> ADP + Orthophosphate + L-Glutamine (R00253, EC 6.3.1.2). Catalysed by glutamine synthetase: AB3G38_10685.
D-Fructose 1-phosphate <=> Glycerone phosphate. D-Fructose 1-phosphate <=> Glycerone phosphate + D-Glyceraldehyde (R02568, EC 4.1.2.13). Catalysed by fructose-bisphosphate aldolase, class II: fbaA.
alpha-D-Glucose <=> beta-D-Glucose (R01602, EC 5.1.3.3). Catalysed by aldose 1-epimerase: AB3G38_01115.
D-Glucono-1,5-lactone <=> D-Gluconic acid. D-Glucono-1,5-lactone + H2O <=> D-Gluconic acid (R01519, EC 3.1.1.17). Catalysed by gluconolactonase: AB3G38_24080.
Butanoyl-CoA <=> Crotonoyl-CoA. Butanoyl-CoA + NAD+ <=> Crotonoyl-CoA + NADH + H+ (R01171, EC 1.3.1.44). Catalysed by enoyl-[acyl-carrier protein] reductase / trans-2-enoyl-CoA reductase (NAD+): fabV (AB3G38_25175).
D-Glucuronate <=> D-Fructuronate (R01482, EC 5.3.1.12). Catalysed by glucuronate isomerase: uxaC.
Pyridoxamine <=> Pyridoxal. Pyridoxamine + H2O + Oxygen <=> Pyridoxal + Ammonia + Hydrogen peroxide (R01710, EC 1.4.3.5). Catalysed by pyridoxamine 5'-phosphate oxidase: pdxH (AB3G38_03800).
Pyridoxine <=> Pyridoxal. Pyridoxine + Oxygen <=> Pyridoxal + Hydrogen peroxide (R01711, EC 1.4.3.5). Catalysed by pyridoxamine 5'-phosphate oxidase: pdxH.
O-Phospho-L-homoserine <=> L-Threonine. O-Phospho-L-homoserine + H2O <=> L-Threonine + Orthophosphate (R01466, EC 4.2.3.1). Catalysed by threonine synthase: thrC (AB3G38_14700).
L-Homoserine <=> L-Aspartate 4-semialdehyde. L-Homoserine + NAD+ <=> L-Aspartate 4-semialdehyde + NADH + H+ (R01773, EC 1.1.1.3). Catalysed by homoserine dehydrogenase: AB3G38_07050; bifunctional aspartokinase / homoserine dehydrogenase 1: thrA.
L-Homoserine <=> L-Aspartate 4-semialdehyde. L-Homoserine + NADP+ <=> L-Aspartate 4-semialdehyde + NADPH + H+ (R01775, EC 1.1.1.3). Catalysed by homoserine dehydrogenase: AB3G38_07050; bifunctional aspartokinase / homoserine dehydrogenase 1: thrA.
L-Homoserine <=> O-Succinyl-L-homoserine. Succinyl-CoA + L-Homoserine <=> CoA + O-Succinyl-L-homoserine (R01777, EC 2.3.1.46). Catalysed by homoserine O-acetyltransferase/O-succinyltransferase: metX (AB3G38_03715).
L-Rhamnose <=> L-Rhamnulose (R02437, EC 5.3.1.14). Catalysed by L-rhamnose isomerase / sugar isomerase: AB3G38_01625.
epsilon-Caprolactone <=> 6-Hydroxyhexanoic acid. epsilon-Caprolactone + H2O <=> 6-Hydroxyhexanoic acid (R03751, EC 3.1.1.17). Catalysed by gluconolactonase: AB3G38_24080.
LL-2,6-Diaminoheptanedioate <=> meso-2,6-Diaminoheptanedioate (R02735, EC 5.1.1.7). Catalysed by diaminopimelate epimerase: dapF (AB3G38_17980).
meso-2,6-Diaminoheptanedioate <=> L-Lysine. meso-2,6-Diaminoheptanedioate <=> L-Lysine + CO2 (R00451, EC 4.1.1.20). Catalysed by diaminopimelate decarboxylase: lysA (AB3G38_00630).
D-Allose 6-phosphate <=> D-Allulose 6-phosphate (R09030, EC 5.3.1.6). Catalysed by ribose 5-phosphate isomerase B: rpiB.
O-Phospho-L-serine <=> 3-Phosphonooxypyruvate. O-Phospho-L-serine + 2-Oxoglutarate <=> 3-Phosphonooxypyruvate + L-Glutamate (R04173, EC 2.6.1.52). Catalysed by phosphoserine aminotransferase: serC (AB3G38_03610), serC (AB3G38_13170).
2,3,4,5-Tetrahydrodipicolinate <=> (2S,4S)-4-Hydroxy-2,3,4,5-tetrahydrodipicolinate. 2,3,4,5-Tetrahydrodipicolinate + NAD+ + H2O <=> (2S,4S)-4-Hydroxy-2,3,4,5-tetrahydrodipicolinate + NADH + H+ (R04198, EC 1.17.1.8). Catalysed by 4-hydroxy-tetrahydrodipicolinate reductase: dapB (AB3G38_00130), dapB (AB3G38_13445).
2,3,4,5-Tetrahydrodipicolinate <=> (2S,4S)-4-Hydroxy-2,3,4,5-tetrahydrodipicolinate. 2,3,4,5-Tetrahydrodipicolinate + NADP+ + H2O <=> (2S,4S)-4-Hydroxy-2,3,4,5-tetrahydrodipicolinate + NADPH + H+ (R04199, EC 1.17.1.8). Catalysed by 4-hydroxy-tetrahydrodipicolinate reductase: dapB.
2,3,4,5-Tetrahydrodipicolinate <=> N-Succinyl-2-L-amino-6-oxoheptanedioate. Succinyl-CoA + 2,3,4,5-Tetrahydrodipicolinate + H2O <=> CoA + N-Succinyl-2-L-amino-6-oxoheptanedioate (R04365, EC 2.3.1.117). Catalysed by 2,3,4,5-tetrahydropyridine-2,6-dicarboxylate N-succinyltransferase: AB3G38_20600.
Chloroacetaldehyde <=> Chloroacetic acid. Chloroacetaldehyde + NAD+ + H2O <=> Chloroacetic acid + NADH + H+ (R05286, EC 1.2.1.3). Catalysed by aldehyde dehydrogenase (NAD+): AB3G38_03965.
trans-3-Chloroallyl aldehyde <=> trans-3-Chloroacrylic acid. trans-3-Chloroallyl aldehyde + H2O <=> trans-3-Chloroacrylic acid + 2 H+ (R05237, EC 1.2.1.3). Catalysed by aldehyde dehydrogenase (NAD+): AB3G38_03965.
cis-3-Chloroallyl aldehyde <=> cis-3-Chloroacrylic acid. cis-3-Chloroallyl aldehyde + H2O <=> cis-3-Chloroacrylic acid + 2 H+ (R05238, EC 1.2.1.3). Catalysed by aldehyde dehydrogenase (NAD+): AB3G38_03965.
L-Fucono-1,5-lactone <=> L-Fuconate. L-Fucono-1,5-lactone + H2O <=> L-Fuconate (R10689, EC 3.1.1.120). Catalysed by L-fucono-1,5-lactonase: AB3G38_13145.

Other genes on the map
AB3G38_15890: 2Fe-2S iron-sulfur cluster-binding protein [K04755]

This pathway is Microbial metabolism in diverse environments - Pedobacter sp. WC2423.
KEGG pathway pedo01120
Class: Pathway map

Modules complete in this genome
Formaldehyde assimilation, ribulose monophosphate pathway (M00345)
Pentose phosphate pathway (Pentose phosphate cycle) (M00004)
Pentose phosphate pathway, oxidative phase, glucose-6P => ribulose-5P (M00006)
Pentose phosphate pathway, non-oxidative phase, fructose-6P => ribose-5P (M00007)
Pentose phosphate pathway, archaea, fructose-6P => ribose-5P (M00580)
CAM (Crassulacean acid metabolism), dark (M00168)
